Pathway: Carotenoid biosynthesis - Staphylococcus aureus subsp. aureus HO 5096 0412 (MRSA)
KEGG pathway sux00906
Organism: Staphylococcus aureus subsp. aureus HO 5096 0412 (MRSA) (Prokaryotes > Bacteria > Bacilli > Staphylococcus)
The steps and any description are KEGG's general ones. This genome's genes are matched to them by orthology.
Class: Metabolism > Metabolism of terpenoids and polyketides

Staphyloxanthin biosynthesis, bacteria, farnesyl-PP => staphyloxanthin (module M01038, complete in this genome):
(1) trans,trans-Farnesyl diphosphate => Presqualene diphosphate. 2 trans,trans-Farnesyl diphosphate <=> Diphosphate + Presqualene diphosphate (R00702, EC 2.5.1.96). Catalysed by 4,4'-diapophytoene synthase: crtM (SAEMRSA15_24650).
(2) Presqualene diphosphate => 4,4'-Diapophytoene. Presqualene diphosphate <=> 4,4'-Diapophytoene + Diphosphate (R09793, EC 2.5.1.96). Catalysed by 4,4'-diapophytoene synthase: crtM.
(3) 4,4'-Diapophytoene => 4,4'-Diaponeurosporene. 4,4'-Diapophytoene + 3 FAD <=> 4,4'-Diaponeurosporene + 3 FADH2 (R07653, EC 1.3.8.2). Catalysed by 4,4'-diapophytoene desaturase: crtN (SAEMRSA15_24640).
(4) 4,4'-Diaponeurosporene => 4,4'-Diaponeurosporen-4-al. 4,4'-Diaponeurosporene + 2 Reduced acceptor + 2 Oxygen <=> 4,4'-Diaponeurosporen-4-al + 2 Acceptor + 3 H2O (R09727, EC 1.14.99.44). Catalysed by diapolycopene oxygenase: SAEMRSA15_24670.
(5) 4,4'-Diaponeurosporen-4-al => 4,4'-Diaponeurosporenic acid. 4,4'-Diaponeurosporen-4-al + Reduced acceptor + Oxygen <=> 4,4'-Diaponeurosporenic acid + Acceptor + H2O (R09728, EC 1.2.99.-). Catalysed by 4,4'-diapolycopenoate synthase / 4,4'-diaponeurosporenal dehydrogenase: SAEMRSA15_18300; diapolycopene oxygenase: SAEMRSA15_24670.
(6) 4,4'-Diaponeurosporenic acid <=> Glucosyl-4,4'-diaponeurosporenoate (R07655, EC 2.4.1.-). Catalysed by 4,4'-diaponeurosporenoate glycosyltransferase: SAEMRSA15_24660.
(7) Glucosyl-4,4'-diaponeurosporenoate <=> Staphyloxanthin (R07656, EC 2.3.1.-). Catalysed by glycosyl-4,4'-diaponeurosporenoate acyltransferase: SAEMRSA15_24680.

Further reactions:
  4,4'-Diaponeurosporene => 4,4'-Diaponeurosporenic acid. 4,4'-Diaponeurosporene + 3 Reduced acceptor + 3 Oxygen <=> 4,4'-Diaponeurosporenic acid + 3 Acceptor + 4 H2O (R07654). Catalysed by diapolycopene oxygenase: SAEMRSA15_24670.
  4,4'-Diaponeurosporene => 4,4'-Diapolycopene. 4,4'-Diaponeurosporene + FAD <=> 4,4'-Diapolycopene + FADH2 (R09746, EC 1.3.8.2). Catalysed by 4,4'-diapophytoene desaturase: crtN.
  4,4'-Diapolycopene => 4,4'-Diapolycopenedial. 4,4'-Diapolycopene + 4 Reduced acceptor + 4 Oxygen <=> 4,4'-Diapolycopenedial + 4 Acceptor + 6 H2O (R09671, EC 1.14.99.44). Catalysed by diapolycopene oxygenase: SAEMRSA15_24670.
  4,4'-Diapolycopenedial => 4,4'-Diapolycopene-4,4'-dioate. 4,4'-Diapolycopenedial + 2 H2O + 2 Acceptor <=> 4,4'-Diapolycopene-4,4'-dioate + 2 Reduced acceptor (R11914, EC 1.2.99.10). Catalysed by 4,4'-diapolycopenoate synthase / 4,4'-diaponeurosporenal dehydrogenase: SAEMRSA15_18300.

Modules complete in this genome:
  Staphyloxanthin biosynthesis, bacteria, farnesyl-PP => staphyloxanthin (M01038)
